SRR22360822_bin.23 (ParkinsonLab/Chicken_microbiome): ammonia assimilation cycle III
Organism: an organism or community that the file does not name
4 reactions and 2 genes.

1. glutamine synthetase, putative (rxn31278_c0), EC 6.3.1.2
   NH3 + ATP + Undecaprenyl-diphospho-N-acetylmuramoyl-(N-acetylglucosamine)-L-alanyl-D-glutamyl-L-lysyl-D-alanyl-D-alanine → Phosphate + H+ + ADP + Undecaprenyl-diphospho-N-acetylmuramoyl-(N-acetylglucosamine)-L-alanyl-D-glutaminyl-L-lysyl-D-alanyl-D-alanine  (cytosol)
   Genes: k141_116384_4193_5383

2. glutamine synthetase, putative (rxn31279_c0), EC 6.3.1.2
   NH3 + ATP + Undecaprenyl-diphospho-N-acetylmuramoyl--N-acetylglucosamine-L-ala-D-glu-meso-2-6-diaminopimeloyl-D-ala-D-ala → Phosphate + H+ + ADP + Undecaprenyl-diphospho-N-acetylmuramoyl-(N-acetylglucosamine)-L-alanyl-D-glutaminyl-meso-2,6-diaminopimeloyl-D-alanyl-D-alanine  (cytosol)
   Genes: k141_116384_4193_5383

3. L-Glutamate:ammonia ligase (ADP-forming) (rxn00187_c0), EC 6.3.1.2
   NH3 + ATP + L-Glutamate → Phosphate + H+ + ADP + L-Glutamine  (cytosol)
   Genes: k141_116384_4193_5383

4. L-Glutamine amidohydrolase (rxn00189_c0), EC 6.3.5.4
   H2O + L-Glutamine → NH3 + L-Glutamate  (cytosol)
   Genes: k141_87873_4975_3161